A KEGG organism pathway
Organism: Verrucosispora sp. TAA-831 (Prokaryotes > Bacteria > Actinomycetota > Micromonospora)
Projected from a reference pathway through KEGG orthologs, so not all of it need apply to this organism.
Only part of this genome's gene assignments is listed here.

[Reactions]
  Homogentisate => 4-Maleylacetoacetate. Homogentisate + Oxygen <=> 4-Maleylacetoacetate (R02519, EC 1.13.11.5). Catalysed by homogentisate 1,2-dioxygenase: ACQVFL_27850.
  4-Fumarylacetoacetate => Acetoacetate + Fumarate. Acetoacetate + Fumarate <=> 4-Fumarylacetoacetate + H2O (R01364, EC 3.7.1.2). Catalysed by fumarylacetoacetase: fahA (ACQVFL_27840).
  3,4-Dihydroxy-L-phenylalanine => Dopamine. 3,4-Dihydroxy-L-phenylalanine <=> Dopamine + CO2 (R02080, EC 4.1.1.28). Catalysed by aromatic-L-amino-acid/L-tryptophan decarboxylase: ACQVFL_21885.
  L-Tyrosine => Tyramine. L-Tyrosine <=> Tyramine + CO2 (R00736, EC 4.1.1.28). Catalysed by aromatic-L-amino-acid/L-tryptophan decarboxylase: ACQVFL_21885.
  3,4-Dihydroxyphenylethyleneglycol <=> 3,4-Dihydroxymandelaldehyde. 3,4-Dihydroxyphenylethyleneglycol + NAD+ <=> 3,4-Dihydroxymandelaldehyde + NADH + H+ (R04880, EC 1.1.1.1). Catalysed by alcohol dehydrogenase, propanol-preferring: ACQVFL_09105.

The pathway described above: Tyrosine metabolism - Verrucosispora sp. TAA-831
KEGG pathway vet00350
Class: Metabolism > Amino acid metabolism
